L-phenylalanine degradation II (anaerobic) in an organism or community that the file does not name
Subsystem of MAGs_co_8030 (ParkinsonLab/ChickenGIT_modeling), a genome-scale metabolic model of an organism or community that the file does not name. It holds 3 reactions and 1 gene.

- 2-Oxoglutarate + L-Tryptophan <=> L-Glutamate + Indolepyruvate in the cytosol. L-Tryptophan:2-oxoglutarate aminotransferase (EC 2.6.1.1, 2.6.1.57, 2.6.1.27), encoded by MAGs_co_8030_fna6_38294_37197.
- 2-Oxoglutarate + L-Phenylalanine <=> L-Glutamate + Phenylpyruvate in the cytosol. L-Phenylalanine:2-oxoglutarate aminotransferase (EC 2.6.1.1, 2.6.1.57, 2.6.1.27), encoded by MAGs_co_8030_fna6_38294_37197.
- 2-Oxoglutarate + 5-Hydroxy-L-tryptophan <=> L-Glutamate + 5-Hydroxyindolepyruvate in the cytosol. 5-Hydroxy-L-tryptophan:2-oxoglutarate aminotransferase (EC 2.6.1.1, 2.6.1.57, 2.6.1.27), encoded by MAGs_co_8030_fna6_38294_37197.